# Cardiolipin Biosynthesis CL(15:0/a-15:0/i-19:0/24:0) (SMP0222583)

Organism: Homo sapiens
Category: Metabolite Pathway / Metabolic

## Description
Cardiolipin (CL) is an important component of the inner mitochondrial membrane where it constitutes about 20% of the total lipid composition. It is essential for the optimal function of numerous enzymes that are involved in mitochondrial energy metabolism (Wikipedia). Cardiolipin biosynthesis occurs mainly in the mitochondria, but there also exists an alternative synthesis route for CDP-diacylglycerol that takes place in the endoplasmic reticulum. This second route may supplement this pathway. All membrane-localized enzymes are coloured dark green in the image. First, dihydroxyacetone phosphate (or glycerone phosphate) from glycolysis is used by the cytosolic enzyme glycerol-3-phosphate dehydrogenase [NAD(+)] to synthesize sn-glycerol 3-phosphate. Second, the mitochondrial outer membrane enzyme glycerol-3-phosphate acyltransferase esterifies an acyl-group to the sn-1 position of sn-glycerol 3-phosphate to form 1-acyl-sn-glycerol 3-phosphate (lysophosphatidic acid or LPA). Third, the enzyme 1-acyl-sn-glycerol-3-phosphate acyltransferase converts LPA into phosphatidic acid (PA or 1,2-diacyl-sn-glycerol 3-phosphate) by esterifying an acyl-group to the sn-2 position of the glycerol backbone. PA is then transferred to the inner mitochondrial membrane to continue cardiolipin synthesis. Fourth, magnesium-dependent phosphatidate cytidylyltransferase catalyzes the conversion of PA into CDP-diacylglycerol. Fifth, CDP-diacylglycerol--glycerol-3-phosphate 3-phosphatidyltransferase synthesizes phosphatidylglycerophosphate (PGP). Sixth, phosphatidylglycerophosphatase and protein-tyrosine phosphatase dephosphorylates PGP to form phosphatidylglycerol (PG). Last, cardiolipin synthase catalyzes the synthesis of cardiolipin by transferring a phosphatidyl group from a second CDP-diacylglycerol to PG. It requires a divalent metal cation cofactor.

## Proteins
Glycerol-3-phosphate dehydrogenase [NAD(+)], cytoplasmic (GPD1, P21695); 1-Acyl-sn-glycerol-3-phosphate acyltransferase epsilon (AGPAT5, Q9NUQ2); Phosphatidate cytidylyltransferase 2 (CDS2, O95674); CDP-diacylglycerol--glycerol-3-phosphate 3-phosphatidyltransferase, mitochondrial (PGS1, Q32NB8); Phosphatidylglycerophosphatase and protein-tyrosine phosphatase 1 (PTPMT1, Q8WUK0); Cardiolipin synthase (CRLS1, Q9UJA2); Glycerol-3-phosphate acyltransferase

## Genes in the diagram
GPAM

## Metabolites
CDP-DG(15:0/15:0); Coenzyme A; Cytidine monophosphate; Cytidine triphosphate; Dihydroxyacetone phosphate; Glycerol 3-phosphate; Hydrogen Ion; LysoPA(15:0/0:0); NAD; NADH; Oleoyl-CoA; PA(15:0/15:0); PG(16:0/16:0); PGP(15:0/15:0); Phosphate; Pyrophosphate; Tetradecanoyl-CoA ; Water

## Reactions among these elements
1. Dihydroxyacetone phosphate + NADH => Glycerol 3-phosphate + NAD; enzyme: Glycerol-3-phosphate dehydrogenase [NAD(+)], cytoplasmic (GPD1)
2. CDP-DG(15:0/15:0) + Glycerol 3-phosphate => PGP(15:0/15:0) + Cytidine monophosphate; enzyme: CDP-diacylglycerol--glycerol-3-phosphate 3-phosphatidyltransferase, mitochondrial

## References
PMID 16678169, PMID 21173190, PMID 22409430, PMID 16460752, PMID 24549054, PMID 7772607, PMID 14702039, PMID 17974005